One carbon pool by folate - Bartonella henselae BM1374165
KEGG pathway bhs00670
Organism: Bartonella henselae BM1374165 (Prokaryotes > Bacteria > Alphaproteobacteria > Bartonella)
Projected from a reference pathway through KEGG orthologs, so not all of it need apply to this organism.
Class: Metabolism > Metabolism of cofactors and vitamins

C1-unit interconversion, prokaryotes (module M00140, partly present)
Step 1: Tetrahydrofolate <=> 5,10-Methylenetetrahydrofolate. 5,10-Methylenetetrahydrofolate + Glycine + H2O <=> Tetrahydrofolate + L-Serine (R00945, EC 2.1.2.1). Catalysed by glycine hydroxymethyltransferase: glyA_1 (BM1374165_00722), glyA_2 (BM1374165_00823).
Step 2: 5,10-Methylenetetrahydrofolate <=> 5,10-Methenyltetrahydrofolate. 5,10-Methylenetetrahydrofolate + NADP+ <=> 5,10-Methenyltetrahydrofolate + NADPH (R01220, EC 1.5.1.5). Catalysed by methylenetetrahydrofolate dehydrogenase (NADP+) / methenyltetrahydrofolate cyclohydrolase: folD (BM1374165_00372).
Step 3: 5,10-Methenyltetrahydrofolate <=> 10-Formyltetrahydrofolate. 5,10-Methenyltetrahydrofolate + H2O <=> 10-Formyltetrahydrofolate + H+ (R01655, EC 3.5.4.9). Catalysed by methylenetetrahydrofolate dehydrogenase (NADP+) / methenyltetrahydrofolate cyclohydrolase: folD.
Step 4: 10-Formyltetrahydrofolate <=> Tetrahydrofolate. Reaction R00943. No gene is listed for this step.

Methionine degradation (module M00035, partly present)
Step 1: L-Methionine => S-Adenosyl-L-methionine. Orthophosphate + Diphosphate + S-Adenosyl-L-methionine <=> ATP + L-Methionine + H2O (R00177, EC 2.5.1.6). Catalysed by S-adenosylmethionine synthetase: metK (BM1374165_00228).
Step 2: S-Adenosyl-L-methionine => S-Adenosyl-L-homocysteine. Reaction R04858. No gene is listed for this step.
Step 3: S-Adenosyl-L-homocysteine => L-Homocysteine. S-Adenosyl-L-homocysteine + H2O <=> Adenosine + L-Homocysteine (R00192, EC 3.13.2.1). Catalysed by adenosylhomocysteinase: ahcY (BM1374165_00035).
Step 4: L-Serine + L-Homocysteine => L-Cystathionine. Reaction R01290. No gene is listed for this step.

Further reactions
- Tetrahydrofolate <=> 5,10-Methylenetetrahydrofolate. [Protein]-S8-aminomethyldihydrolipoyllysine + Tetrahydrofolate <=> Dihydrolipoylprotein + 5,10-Methylenetetrahydrofolate + Ammonia (R04125, EC 2.1.2.10). Catalysed by glycine cleavage system T protein (aminomethyltransferase): gcvT (BM1374165_01331).
- 5,10-Methylenetetrahydrofolate <=> Dihydrofolate. dUMP + 5,10-Methylenetetrahydrofolate <=> Dihydrofolate + dTMP (R02101, EC 2.1.1.45). Catalysed by thymidylate synthase: thyA (BM1374165_01139).
- Dihydrofolate <=> Tetrahydrofolate. Tetrahydrofolate + NAD+ <=> Dihydrofolate + NADH + H+ (R00936, EC 1.5.1.3). Catalysed by dihydrofolate reductase: folA (BM1374165_01138).
- Dihydrofolate <=> Tetrahydrofolate. Tetrahydrofolate + NADP+ <=> Dihydrofolate + NADPH + H+ (R00939, EC 1.5.1.3). Catalysed by dihydrofolate reductase: folA.
- 5,10-Methenyltetrahydrofolate => Folinic acid. Folinic acid <=> 5,10-Methenyltetrahydrofolate + H2O (R02300, EC 2.1.2.10). Catalysed by glycine cleavage system T protein (aminomethyltransferase): gcvT.
- Folinic acid => 5,10-Methenyltetrahydrofolate. ATP + Folinic acid + H+ <=> ADP + Orthophosphate + 5,10-Methenyltetrahydrofolate (R02301, EC 6.3.3.2). Catalysed by 5-formyltetrahydrofolate cyclo-ligase: BM1374165_01485.
- 5,10-Methenyltetrahydrofolate => Tetrahydrofolate. 5'-Phosphoribosylglycinamide + 5,10-Methenyltetrahydrofolate + H2O <=> 5'-Phosphoribosyl-N-formylglycinamide + Tetrahydrofolate (R04326, EC 2.1.2.2). Catalysed by phosphoribosylglycinamide formyltransferase 1: purN (BM1374165_01007).
- 10-Formyltetrahydrofolate <=> Tetrahydrofolate. 10-Formyltetrahydrofolate + 5'-Phosphoribosylglycinamide <=> Tetrahydrofolate + 5'-Phosphoribosyl-N-formylglycinamide (R04325, EC 2.1.2.2). Catalysed by phosphoribosylglycinamide formyltransferase 1: purN.
- 10-Formyltetrahydrofolate <=> Tetrahydrofolate. 10-Formyltetrahydrofolate + 1-(5'-Phosphoribosyl)-5-amino-4-imidazolecarboxamide <=> Tetrahydrofolate + 1-(5'-Phosphoribosyl)-5-formamido-4-imidazolecarboxamide (R04560, EC 2.1.2.3). Catalysed by phosphoribosylaminoimidazolecarboxamide formyltransferase / IMP cyclohydrolase: purH (BM1374165_01651).
- Folate => Tetrahydrofolate. Tetrahydrofolate + 2 NAD+ <=> Folate + 2 NADH + 2 H+ (R00937, EC 1.5.1.3). Catalysed by dihydrofolate reductase: folA.
- Folate => Tetrahydrofolate. Tetrahydrofolate + 2 NADP+ <=> Folate + 2 NADPH + 2 H+ (R00940, EC 1.5.1.3). Catalysed by dihydrofolate reductase: folA.
- Folate <=> Dihydrofolate. Dihydrofolate + NAD+ <=> Folate + NADH + H+ (R02235, EC 1.5.1.3). Catalysed by dihydrofolate reductase: folA.
- Folate <=> Dihydrofolate. Dihydrofolate + NADP+ <=> Folate + NADPH + H+ (R02236, EC 1.5.1.3). Catalysed by dihydrofolate reductase: folA.

Other genes on the map
- gcvP (BM1374165_01329): glycine dehydrogenase [K00281; EC 1.4.4.2]
- pdhD1 (BM1374165_00564): dihydrolipoamide dehydrogenase [K00382; EC 1.8.1.4]
- pdhD2 (BM1374165_01707): dihydrolipoamide dehydrogenase [K00382; EC 1.8.1.4]
- gcvH (BM1374165_01330): glycine cleavage system protein H [K02437]

Modules complete in this genome
- Glycine cleavage system (M00621)
